Cofactor and Prosthetic Group Biosynthesis in Staphylococcus haemolyticus JCSC1435
Subsystem of KBase model GCF_000009865.1, a genome-scale metabolic model of Staphylococcus haemolyticus JCSC1435. It holds 4 reactions and 5 genes.
The model file names no subsystems; reactions are grouped by the subsystem or pathway that their identifiers have in BiGG, VMH, KEGG or MetaCyc, so a group may be only a fragment of its pathway.

1. Biotin synthase (rxn08180_c0), EC 2.8.1.6
   S-Adenosyl-L-methionine + S + Dethiobiotin => L-Methionine + H+ + BIOT + 5'-Deoxyadenosine  (cytosol)
   Genes: SH_RS01235

2. thiazole phosphate synthesis (rxn09310_c0)
   ATP + L-Tyrosine + L-Cysteine + 1-deoxy-D-xylulose5-phosphate => H2O + CO2 + PPi + AMP + L-Alanine + 2 H+ + 4-Methyl-5--2-phosphoethyl-thiazole + 4-Hydroxy-benzylalcohol  (cytosol)
   Genes: SH_RS02595 and SH_RS06325 and SH_RS02590 and SH_RS02585

3. 4-amino-2-methyl-5-phosphomethylpyrimidine synthetase (rxn08131_c0)
   H2O + NAD + AIR => NADH + 2 Formate + 4 H+ + 4-Amino-5-phosphomethyl-2-methylpyrimidine  (cytosol)

4. S-adenosylmethione:2-demethylmenaquinone methyltransferase (rxn10094_c0)
   S-Adenosyl-L-methionine + 2-Demethylmenaquinone 8 => S-Adenosyl-homocysteine + H+ + Menaquinone 8  (cytosol)